Cardiolipin Biosynthesis CL(i-13:0/18:0/19:0/21:0) (SMP0240066, PW241816)

Organism: Homo sapiens
Category: Metabolite Pathway / Metabolic

Summary
Cardiolipin (CL) is an important component of the inner mitochondrial membrane where it constitutes about 20% of the total lipid composition. It is essential for the optimal function of numerous enzymes that are involved in mitochondrial energy metabolism (Wikipedia). Cardiolipin biosynthesis occurs mainly in the mitochondria, but there also exists an alternative synthesis route for CDP-diacylglycerol that takes place in the endoplasmic reticulum. This second route may supplement this pathway. All membrane-localized enzymes are coloured dark green in the image. First, dihydroxyacetone phosphate (or glycerone phosphate) from glycolysis is used by the cytosolic enzyme glycerol-3-phosphate dehydrogenase [NAD(+)] to synthesize sn-glycerol 3-phosphate. Second, the mitochondrial outer membrane enzyme glycerol-3-phosphate acyltransferase esterifies an acyl-group to the sn-1 position of sn-glycerol 3-phosphate to form 1-acyl-sn-glycerol 3-phosphate (lysophosphatidic acid or LPA). Third, the enzyme 1-acyl-sn-glycerol-3-phosphate acyltransferase converts LPA into phosphatidic acid (PA or 1,2-diacyl-sn-glycerol 3-phosphate) by esterifying an acyl-group to the sn-2 position of the glycerol backbone. PA is then transferred to the inner mitochondrial membrane to continue cardiolipin synthesis. Fourth, magnesium-dependent phosphatidate cytidylyltransferase catalyzes the conversion of PA into CDP-diacylglycerol. Fifth, CDP-diacylglycerol--glycerol-3-phosphate 3-phosphatidyltransferase synthesizes phosphatidylglycerophosphate (PGP). Sixth, phosphatidylglycerophosphatase and protein-tyrosine phosphatase dephosphorylates PGP to form phosphatidylglycerol (PG). Last, cardiolipin synthase catalyzes the synthesis of cardiolipin by transferring a phosphatidyl group from a second CDP-diacylglycerol to PG. It requires a divalent metal cation cofactor.

Proteins
Glycerol-3-phosphate dehydrogenase [NAD(+)], cytoplasmic (GPD1, P21695); 1-Acyl-sn-glycerol-3-phosphate acyltransferase epsilon (AGPAT5, Q9NUQ2); Phosphatidate cytidylyltransferase 2 (CDS2, O95674); CDP-diacylglycerol--glycerol-3-phosphate 3-phosphatidyltransferase, mitochondrial (PGS1, Q32NB8); Phosphatidylglycerophosphatase and protein-tyrosine phosphatase 1 (PTPMT1, Q8WUK0); Cardiolipin synthase (CRLS1, Q9UJA2); Glycerol-3-phosphate acyltransferase

Genes in the diagram
GPAM

Metabolites
Coenzyme A; Cytidine monophosphate; Cytidine triphosphate; Dihydroxyacetone phosphate; Glycerol 3-phosphate; Hydrogen Ion; Isotridecanoyl-CoA; LysoPA(i-13:0/0:0); NAD; NADH; PG(16:0/16:0); Phosphate; Pyrophosphate; Stearoyl-CoA; Water

Reactions among these elements
1. Dihydroxyacetone phosphate + NADH => Glycerol 3-phosphate + NAD; enzyme: Glycerol-3-phosphate dehydrogenase [NAD(+)], cytoplasmic (GPD1)
2. Isotridecanoyl-CoA + Glycerol 3-phosphate => Coenzyme A + LysoPA(i-13:0/0:0); enzyme: Glycerol-3-phosphate acyltransferase (GPAM)

References
PMID 16678169, PMID 21173190, PMID 22409430, PMID 16460752, PMID 24549054, PMID 7772607, PMID 14702039, PMID 17974005